2016_04_11_model (PriceLab/metnetsViz): Tetrahydromethanopterin Biosynthesis
Organism: an organism or community that the file does not name
16 reactions and 7 genes.

1. MptA
   H2O + GTP => H+ + Formate + PPi + 7,8-dihydronepterin 2' :3'-cyclicphosphate  (cytosol)
   Genes: mmp0034

2. 7,8-dihydronepterin 2' :3'-cyclicphosphate hydrolase (rxn10490[c0])
   H2O + 7,8-dihydronepterin 2' :3'-cyclicphosphate => Dihydroneopterin phosphate  (cytosol)
   Genes: mmp0230

3. Dihydroneopterin monophosphate dephosphorylase (rxn03168[c0]), EC 3.6.1.-
   H2O + Dihydroneopterin phosphate <=> H+ + Phosphate + Dihydroneopterin  (cytosol)

4. Dihydroneopterin aldolase (rxn02504[c0]), EC 4.1.2.25
   Dihydroneopterin <=> 6-hydroxymethyl dihydropterin + Glycolaldehyde  (cytosol)
   Genes: mmp0243

5. ATP:2-amino-4-hydroxy-6-hydroxymethyl-7,8-dihydropteridine (rxn02503[c0]), EC 2.7.6.3
   ATP + 6-hydroxymethyl dihydropterin <=> AMP + 2-Amino-4-hydroxy-6-hydroxymethyl-7-8-dihydropteridinediphosphate  (cytosol)
   Genes: mmp0579

6. 7,8 dihydropteroate synthase (methanopterin) (rxn10491[c0])
   2-Amino-4-hydroxy-6-hydroxymethyl-7-8-dihydropteridinediphosphate + 4-(B-D-ribofuranosyl)aminobenzene 5'-phosphate <=> PPi + 7,8-dihydropterin-6-ylmethyl-4-(B-D-ribofuranosyl) aminobenzene 5'-phosphate  (cytosol)

7. Tetrahydromethanopterin synthase (H4MPTs)
   H2O + 2 NADH + 2 ATP + 2 S-Adenosyl-L-methionine + PRPP + 7,8-dihydropterin-6-ylmethyl-4-(B-D-ribofuranosyl) aminobenzene 5'-phosphate + (S)-2-Hydroxyglutarate <=> Phosphate + 2 NAD + 2 ADP + 2 PPi + 2 S-Adenosyl-homocysteine + H4MPT  (cytosol)

8. (S)-alpha-hydroxyglutarate dehydrogenase (rxn10432[c0]), EC 1.1.1.399, 1.1.1.95
   H+ + NADH + 2-Oxoglutarate <=> NAD + (S)-2-Hydroxyglutarate  (cytosol)

9. ADTH synthase (ADTHs)
   L-Aspartate4-semialdehyde + 6-deoxy-5-ketofructose 1-phosphate => 2-amino-2,3,7-trideoxy-D-lyxo-hept-6-ulosonate[c0] + Hydroxypyruvaldehyde phosphate  (cytosol)
   Genes: mmp0686

10. ADTH oxidoreductase (ADTHOR)
   H+ + H2O + NAD + 2-amino-2,3,7-trideoxy-D-lyxo-hept-6-ulosonate[c0] <=> 5-Dehydroquinate + NADH + NH3  (cytosol)
   Genes: mmp0006

11. 3-dehydroquinate aminotransferase (3DHQAT)
   5-Dehydroquinate + NH3 <=> H+ + H2O + 4-Amino-3-Dehydroquinate[c0]  (cytosol)

12. 4-aminodehydroshikimate synthase (4ADSs)
   4-Amino-3-Dehydroquinate[c0] <=> H2O + 4-Amino-3-Dehydroshikimate[c0]  (cytosol)

13. 4-aminoshikimate dehydrogenase (4ASDH)
   H+ + NADH + 4-Amino-3-Dehydroshikimate[c0] <=> NAD + 4-Aminoshikimate[c0]  (cytosol)

14. 4-aminoshikimate dehydratase (4ASDHT)
   4-Aminoshikimate[c0] <=> H2O + 4-amino-3-hydroxycyclohexa-1,5-diene-1-carboxylate[c0]  (cytosol)

15. 4-aminobenzoic acid synthase (ABEEs)
   4-amino-3-hydroxycyclohexa-1,5-diene-1-carboxylate[c0] <=> H2O + ABEE  (cytosol)

16. beta-ribofuranosylaminobenzene 5'-phosphate synthase (rxn10446[c0])
   PRPP + ABEE <=> CO2 + PPi + 4-(B-D-ribofuranosyl)aminobenzene 5'-phosphate  (cytosol)
   Genes: mmp0279

Genes: mmp0034, mmp0230, mmp0243, mmp0579, mmp0279, mmp0686, mmp0006